Ochrobactrum_A_rhizosphaerae_MAG_02_testmultiplegenomes (TheMEMOLab/SalmonMicrobialGenomeAtlas_SMGA): Fatty acid biosynthesis
Organism: an organism or community that the file does not name
35 reactions and 15 genes.
The model file names no subsystems; reactions are grouped by the subsystem or pathway that their identifiers have in BiGG, VMH, KEGG or MetaCyc, so a group may be only a fragment of its pathway.

- ATP + Bicarbonate + Acetyl-CoA -> H+ + ADP + Phosphate + Malonyl CoA in the cytosol. Acetyl CoA carbon dioxide ligase ADP forming (EC 6.4.1.2), encoded by Ochrobactrum_A_rhizosphaerae_MAG_02__testmultiplegenomes.RAST.CDS.2879 or Ochrobactrum_A_rhizosphaerae_MAG_02__testmultiplegenomes.RAST.CDS.3388.
- H+ + Malonyl CoA + ACP <-> CoA + Malonyl-[acyl-carrier protein] in the cytosol. Malonyl CoA acyl carrier protein S malonyltransferase (EC 2.3.1.39, 2.3.1.85, 2.3.1.86), encoded by Ochrobactrum_A_rhizosphaerae_MAG_02__testmultiplegenomes.RAST.CDS.1522 or Ochrobactrum_A_rhizosphaerae_MAG_02__testmultiplegenomes.RAST.CDS.1524.
- Octanoyl-ACP (n-C8:0ACP) + Malonyl-[acyl-carrier protein] -> CO2 + 3 Oxodecanoyl acyl carrier protein + ACP in the cytosol. Octanoyl acyl carrier protein malonyl acyl carrier protein C acyltransferase decarboxylating (EC 2.3.1.179, 2.3.1.180, 2.3.1.41), encoded by Ochrobactrum_A_rhizosphaerae_MAG_02__testmultiplegenomes.RAST.CDS.4 or Ochrobactrum_A_rhizosphaerae_MAG_02__testmultiplegenomes.RAST.CDS.1521.
- NADP+ + 3R 3 Hydroxydecanoyl acyl carrier protein <-> H+ + NADPH + 3 Oxodecanoyl acyl carrier protein in the cytosol. 3R 3 Hydroxydecanoyl acyl carrier protein NADP plus oxidoreductase (EC 1.1.1.100, 2.3.1.85, 2.3.1.86), encoded by Ochrobactrum_A_rhizosphaerae_MAG_02__testmultiplegenomes.RAST.CDS.1523.
- Acetyl-CoA + ACP <-> CoA + Acetyl-ACP in the cytosol. acetyl CoA acyl carrier protein S acetyltransferase (EC 2.3.1.179, 2.3.1.180, 2.3.1.38), encoded by Ochrobactrum_A_rhizosphaerae_MAG_02__testmultiplegenomes.RAST.CDS.1522.
- Malonyl-[acyl-carrier protein] + Acetyl-ACP -> CO2 + Acetoacetyl-ACP + ACP in the cytosol. Acyl acyl carrier protein malonyl acyl carrier protein C acyltransferase decarboxylating (EC 2.3.1.179, 2.3.1.180, 2.3.1.41), encoded by Ochrobactrum_A_rhizosphaerae_MAG_02__testmultiplegenomes.RAST.CDS.4 or Ochrobactrum_A_rhizosphaerae_MAG_02__testmultiplegenomes.RAST.CDS.1521.
- H+ + CoA + Palmitoyl-ACP (n-C16:0ACP) <-> Palmitoyl-CoA (n-C16:0CoA) + ACP in the cytosol. Acyl carrier protein acetyltransferase, encoded by Ochrobactrum_A_rhizosphaerae_MAG_02__testmultiplegenomes.RAST.CDS.1524.
- NADP+ + 3R 3 Hydroxybutanoyl acyl carrier protein <-> NADPH + Acetoacetyl-ACP in the cytosol. 3R 3 Hydroxybutanoyl acyl carrier protein NADP plus oxidoreductase (EC 1.1.1.100, 2.3.1.85, 2.3.1.86), encoded by Ochrobactrum_A_rhizosphaerae_MAG_02__testmultiplegenomes.RAST.CDS.1523.
- Myristoyl-ACP (n-C14:0ACP) + Malonyl-[acyl-carrier protein] -> CO2 + 3 Oxohexadecanoyl acp + ACP in the cytosol. Tetradecanoyl acyl carrier protein malonyl acyl carrier protein C acyltransferase decarboxylating (EC 2.3.1.179, 2.3.1.180, 2.3.1.41), encoded by Ochrobactrum_A_rhizosphaerae_MAG_02__testmultiplegenomes.RAST.CDS.4 or Ochrobactrum_A_rhizosphaerae_MAG_02__testmultiplegenomes.RAST.CDS.1521.
- NADP+ + 3R 3 Hydroxypalmitoyl acyl carrier protein <-> NADPH + 3 Oxohexadecanoyl acp in the cytosol. 3R 3 Hydroxypalmitoyl acyl carrier protein NADP plus oxidoreductase (EC 1.1.1.100, 2.3.1.85, 2.3.1.86), encoded by Ochrobactrum_A_rhizosphaerae_MAG_02__testmultiplegenomes.RAST.CDS.1523.
- Dodecanoyl-ACP (n-C12:0ACP) + Malonyl-[acyl-carrier protein] -> CO2 + 3 Oxotetradecanoyl acyl carrier protein + ACP in the cytosol. dodecanoyl acyl carrier protein malonyl acyl carrier protein C acyltransferase decarboxylating (EC 2.3.1.179, 2.3.1.180, 2.3.1.41), encoded by Ochrobactrum_A_rhizosphaerae_MAG_02__testmultiplegenomes.RAST.CDS.4 or Ochrobactrum_A_rhizosphaerae_MAG_02__testmultiplegenomes.RAST.CDS.1521.
- NADP+ + (R)-3-Hydroxytetradecanoyl-[acyl-carrier protein] <-> NADPH + 3 Oxotetradecanoyl acyl carrier protein in the cytosol. 3R 3 Hydroxytetradecanoyl acyl carrier protein NADP plus oxidoreductase (EC 1.1.1.100, 2.3.1.85, 2.3.1.86), encoded by Ochrobactrum_A_rhizosphaerae_MAG_02__testmultiplegenomes.RAST.CDS.1523.
- Butyryl-ACP (n-C4:0ACP) + Malonyl-[acyl-carrier protein] -> CO2 + 3 Oxohexanoyl acyl carrier protein + ACP in the cytosol. butyryl acyl carrier protein malonyl acyl carrier protein C acyltransferase decarboxylating (EC 2.3.1.179, 2.3.1.180, 2.3.1.41), encoded by Ochrobactrum_A_rhizosphaerae_MAG_02__testmultiplegenomes.RAST.CDS.4 or Ochrobactrum_A_rhizosphaerae_MAG_02__testmultiplegenomes.RAST.CDS.1521.
- NADP+ + 3 Hydroxyhexanoyl acp <-> NADPH + 3 Oxohexanoyl acyl carrier protein in the cytosol. 3R 3 Hydroxyhexanoyl acyl carrier protein NADP plus oxidoreductase (EC 1.1.1.100, 2.3.1.85, 2.3.1.86), encoded by Ochrobactrum_A_rhizosphaerae_MAG_02__testmultiplegenomes.RAST.CDS.1523.
- Decanoyl-ACP (n-C10:0ACP) + Malonyl-[acyl-carrier protein] -> CO2 + 3 Oxododecanoyl acyl carrier protein + ACP in the cytosol. Decanoyl acyl carrier protein malonyl acyl carrier protein C acyltransferase decarboxylating (EC 2.3.1.179, 2.3.1.180, 2.3.1.41), encoded by Ochrobactrum_A_rhizosphaerae_MAG_02__testmultiplegenomes.RAST.CDS.4 or Ochrobactrum_A_rhizosphaerae_MAG_02__testmultiplegenomes.RAST.CDS.1521.
- NADP+ + 3 Hydroxydodecanoyl acyl carrier protein <-> NADPH + 3 Oxododecanoyl acyl carrier protein in the cytosol. 3R 3 Hydroxydodecanoyl acyl carrier protein NADP plus oxidoreductase (EC 1.1.1.100, 2.3.1.85, 2.3.1.86), encoded by Ochrobactrum_A_rhizosphaerae_MAG_02__testmultiplegenomes.RAST.CDS.1523.
- H+ + Hexanoyl-ACP (n-C6:0ACP) + Malonyl-[acyl-carrier protein] -> CO2 + 3 Oxooctanoyl acyl carrier protein + ACP in the cytosol. hexanoyl acyl carrier protein malonyl acyl carrier protein C acyltransferase decarboxylating (EC 2.3.1.179, 2.3.1.180, 2.3.1.41), encoded by Ochrobactrum_A_rhizosphaerae_MAG_02__testmultiplegenomes.RAST.CDS.4 or Ochrobactrum_A_rhizosphaerae_MAG_02__testmultiplegenomes.RAST.CDS.1521.
- NADP+ + 3 Hydroxyoctanoyl acyl carrier protein <-> H+ + NADPH + 3 Oxooctanoyl acyl carrier protein in the cytosol. 3R 3 Hydroxyoctanoyl acyl carrier protein NADP plus oxidoreductase (EC 1.1.1.100, 2.3.1.85, 2.3.1.86), encoded by Ochrobactrum_A_rhizosphaerae_MAG_02__testmultiplegenomes.RAST.CDS.1523.
- Acetyl-CoA + Malonyl-[acyl-carrier protein] -> CO2 + CoA + Acetoacetyl-ACP in the cytosol. FabH (EC 2.3.1.180), encoded by Ochrobactrum_A_rhizosphaerae_MAG_02__testmultiplegenomes.RAST.CDS.3635.
- ATP + CoA + Hexadecanoate (n-C16:0) -> H+ + Diphosphate + AMP + Palmitoyl-CoA (n-C16:0CoA) in the cytosol. Palmitate CoA ligase AMP forming (EC 6.2.1.3), encoded by Ochrobactrum_A_rhizosphaerae_MAG_02__testmultiplegenomes.RAST.CDS.1445 or Ochrobactrum_A_rhizosphaerae_MAG_02__testmultiplegenomes.RAST.CDS.1103 or Ochrobactrum_A_rhizosphaerae_MAG_02__testmultiplegenomes.RAST.CDS.3538.
- 3R 3 Hydroxybutanoyl acyl carrier protein <-> H2O + But-2-enoyl-[acyl-carrier protein] in the cytosol. 3R 3 Hydroxybutanoyl acyl carrier protein hydro lyase (EC 4.2.1.58), encoded by Ochrobactrum_A_rhizosphaerae_MAG_02__testmultiplegenomes.RAST.CDS.1243 or Ochrobactrum_A_rhizosphaerae_MAG_02__testmultiplegenomes.RAST.CDS.3.
- 2 H+ + NADH + But-2-enoyl-[acyl-carrier protein] -> NAD+ + Butyryl-ACP (n-C4:0ACP) in the cytosol. Butyryl acyl carrier protein malonyl CoA C acyltransferasedecarboxylating oxoacyl and enoyl reducing (EC 1.3.1.9, 2.3.1.86), encoded by Ochrobactrum_A_rhizosphaerae_MAG_02__testmultiplegenomes.RAST.CDS.5 or Ochrobactrum_A_rhizosphaerae_MAG_02__testmultiplegenomes.RAST.CDS.3755.
- 3 Hydroxyhexanoyl acp <-> H2O + Trans Hex 2 enoyl acp in the cytosol. 3R 3 Hydroxybutanoyl acyl carrier protein hydro lyase (EC 2.3.1.85, 2.3.1.86, 4.2.1.58), encoded by Ochrobactrum_A_rhizosphaerae_MAG_02__testmultiplegenomes.RAST.CDS.1243 or Ochrobactrum_A_rhizosphaerae_MAG_02__testmultiplegenomes.RAST.CDS.3.
- H+ + NADH + Trans Hex 2 enoyl acp -> NAD+ + Hexanoyl-ACP (n-C6:0ACP) in the cytosol. Hexanoyl acyl carrier protein malonyl CoA C acyltransferasedecarboxylating oxoacyl and enoyl reducing (EC 1.3.1.9, 2.3.1.86), encoded by Ochrobactrum_A_rhizosphaerae_MAG_02__testmultiplegenomes.RAST.CDS.3755 or Ochrobactrum_A_rhizosphaerae_MAG_02__testmultiplegenomes.RAST.CDS.5.
- 3 Hydroxydodecanoyl acyl carrier protein <-> H2O + Trans Dodec 2 enoyl acyl carrier protein in the cytosol. 3R 3 Hydroxybutanoyl acyl carrier protein hydro lyase (EC 2.3.1.85, 2.3.1.86, 4.2.1.58), encoded by Ochrobactrum_A_rhizosphaerae_MAG_02__testmultiplegenomes.RAST.CDS.1243 or Ochrobactrum_A_rhizosphaerae_MAG_02__testmultiplegenomes.RAST.CDS.3.
- 2 H+ + NADH + Trans Dodec 2 enoyl acyl carrier protein -> NAD+ + Dodecanoyl-ACP (n-C12:0ACP) in the cytosol. Dodecanoyl acyl carrier protein malonyl CoA C acyltransferasedecarboxylating oxoacyl and enoyl reducing (EC 1.3.1.9, 2.3.1.86), encoded by Ochrobactrum_A_rhizosphaerae_MAG_02__testmultiplegenomes.RAST.CDS.5 or Ochrobactrum_A_rhizosphaerae_MAG_02__testmultiplegenomes.RAST.CDS.3755.
- 3R 3 Hydroxypalmitoyl acyl carrier protein <-> H2O + Trans-Hexadec-2-enoyl-[acyl-carrier protein] in the cytosol. 3R 3 Hydroxypalmitoyl acyl carrier protein hydro lyase (EC 2.3.1.85, 2.3.1.86, 4.2.1.61), encoded by Ochrobactrum_A_rhizosphaerae_MAG_02__testmultiplegenomes.RAST.CDS.1243 or Ochrobactrum_A_rhizosphaerae_MAG_02__testmultiplegenomes.RAST.CDS.3.
- H+ + NADH + Trans-Hexadec-2-enoyl-[acyl-carrier protein] -> NAD+ + Palmitoyl-ACP (n-C16:0ACP) in the cytosol. Hexadecanoyl acyl carrier protein malonyl CoA C acyltransferasedecarboxylating oxoacyl and enoyl reducing (EC 1.3.1.9, 2.3.1.86), encoded by Ochrobactrum_A_rhizosphaerae_MAG_02__testmultiplegenomes.RAST.CDS.5 or Ochrobactrum_A_rhizosphaerae_MAG_02__testmultiplegenomes.RAST.CDS.3755.
- 3R 3 Hydroxydecanoyl acyl carrier protein <-> H2O + H+ + Trans Dec 2 enoyl acyl carrier protein in the cytosol. 3R 3 Hydroxybutanoyl acyl carrier protein hydro lyase (EC 2.3.1.85, 2.3.1.86, 4.2.1.58), encoded by Ochrobactrum_A_rhizosphaerae_MAG_02__testmultiplegenomes.RAST.CDS.3.
- 2 H+ + NADH + Trans Dec 2 enoyl acyl carrier protein -> NAD+ + Decanoyl-ACP (n-C10:0ACP) in the cytosol. Decanoyl acyl carrier protein malonyl CoA C acyltransferasedecarboxylating oxoacyl and enoyl reducing (EC 1.3.1.9, 2.3.1.86), encoded by Ochrobactrum_A_rhizosphaerae_MAG_02__testmultiplegenomes.RAST.CDS.5 or Ochrobactrum_A_rhizosphaerae_MAG_02__testmultiplegenomes.RAST.CDS.3755.
- Trans Dec 2 enoyl acyl carrier protein <-> cis-3-Decenoyl-[acyl-carrier protein] in the cytosol. decenoyl acyl carrier protein delta2 trans delta3 cis isomerase (EC 5.3.3.14), encoded by Ochrobactrum_A_rhizosphaerae_MAG_02__testmultiplegenomes.RAST.CDS.3 or Ochrobactrum_A_rhizosphaerae_MAG_02__testmultiplegenomes.RAST.CDS.3.
- 3 Hydroxyoctanoyl acyl carrier protein <-> H2O + Trans Oct 2 enoyl acp in the cytosol. 3R 3 Hydroxybutanoyl acyl carrier protein hydro lyase (EC 2.3.1.85, 2.3.1.86, 4.2.1.58), encoded by Ochrobactrum_A_rhizosphaerae_MAG_02__testmultiplegenomes.RAST.CDS.1243 or Ochrobactrum_A_rhizosphaerae_MAG_02__testmultiplegenomes.RAST.CDS.3.
- H+ + NADH + Trans Oct 2 enoyl acp -> NAD+ + Octanoyl-ACP (n-C8:0ACP) in the cytosol. Octanoyl acyl carrier protein malonyl CoA C acyltransferasedecarboxylating oxoacyl and enoyl reducing (EC 1.3.1.9, 2.3.1.86), encoded by Ochrobactrum_A_rhizosphaerae_MAG_02__testmultiplegenomes.RAST.CDS.3755 or Ochrobactrum_A_rhizosphaerae_MAG_02__testmultiplegenomes.RAST.CDS.5.
- (R)-3-Hydroxytetradecanoyl-[acyl-carrier protein] <-> H2O + Trans-Tetradec-2-enoyl-[acyl-carrier protein] in the cytosol. 3R 3 Hydroxypalmitoyl acyl carrier protein hydro lyase (EC 2.3.1.85, 2.3.1.86, 4.2.1.59), encoded by Ochrobactrum_A_rhizosphaerae_MAG_02__testmultiplegenomes.RAST.CDS.3.
- 2 H+ + NADH + Trans-Tetradec-2-enoyl-[acyl-carrier protein] -> NAD+ + Myristoyl-ACP (n-C14:0ACP) in the cytosol. Tetradecanoyl acyl carrier protein malonyl CoA C acyltransferasedecarboxylating oxoacyl and enoyl reducing (EC 1.3.1.9, 2.3.1.86), encoded by Ochrobactrum_A_rhizosphaerae_MAG_02__testmultiplegenomes.RAST.CDS.5 or Ochrobactrum_A_rhizosphaerae_MAG_02__testmultiplegenomes.RAST.CDS.3755.